Biosynthesis of ansamycins in Thermodesulfatator indicus (strain DSM 15286 / JCM 11887 / CIR29812)
Subsystem of Path2Models BMID000000141076, a genome-scale metabolic model of Thermodesulfatator indicus (strain DSM 15286 / JCM 11887 / CIR29812). It holds 1 reaction and 1 gene.
The model assigns no subsystems; reactions are grouped by the KEGG pathway of their KEGG reaction, so a group may be only a fragment of its pathway. Arrows are two-way because the pipeline did not curate directions.

- sedoheptulose 7-phosphate(2-) + 1-deoxy-1-imino-D-erythrose 4-phosphate <=> 3-amino-3-deoxy-D-fructose 6-phosphate + D-ribose 5-phosphate in the intracellular. sedoheptulose-7-phosphate:D-glyceraldehyde-3-phosphate glycolaldehydetransferase (EC 2.2.1.-, 2.2.1.1), encoded by Thein_0482.